Glyoxylate and dicarboxylate metabolism in Bacteroidales bacterium UBA3742
Subsystem of 1950508.0 (lanl/friendlyNets), a genome-scale metabolic model of Bacteroidales bacterium UBA3742. It holds 5 reactions and 5 genes.
The model file names no subsystems; reactions are grouped by the subsystem or pathway that their identifiers have in BiGG, VMH, KEGG or MetaCyc, so a group may be only a fragment of its pathway.

1. hydroxypyruvate aldose-ketose-isomerase (rxn01015_c0), EC 5.3.1.22
   Hydroxypyruvate <-> Tartronate semialdehyde  (cytosol)
   Genes: MDA3821048.1

2. hydrogen-peroxide:hydrogen-peroxide oxidoreductase (rxn00006_c0), EC 1.11.1.21, 1.11.1.6
   2 H2O + O2 -> 2 H2O2  (cytosol)
   Genes: MDA3822218.1

3. 4-hydroxy-2-oxoglutarate glyoxylate-lyase (pyruvate-forming) (rxn00328_c0), EC 4.1.3.16, 4.1.3.42
   4-Hydroxy-2-oxoglutarate <-> Pyruvate + Glyoxalate  (cytosol)
   Genes: MDA3822013.1 and MDA3822013.1

4. Formate:NAD+ oxidoreductase (rxn00371_c0), EC 1.17.1.9, 1.2.1.2
   NAD + Formate -> NADH + CO2  (cytosol)
   Genes: MDA3821854.1

5. 2-Phosphoglycolate phosphohydrolase (rxn00980_c0), EC 3.1.3.18
   2-Phosphoglycolate + H2O -> Glycolate + Phosphate  (cytosol)
   Genes: MDA3822177.1

Genes: MDA3821048.1, MDA3822218.1, MDA3822013.1, MDA3821854.1, MDA3822177.1